Cardiolipin Biosynthesis CL(13:0/13:0/i-13:0/i-14:0) (SMP0225339)

Organism: Homo sapiens
Category: Metabolite Pathway / Metabolic

Summary:
Cardiolipin (CL) is an important component of the inner mitochondrial membrane where it constitutes about 20% of the total lipid composition. It is essential for the optimal function of numerous enzymes that are involved in mitochondrial energy metabolism (Wikipedia). Cardiolipin biosynthesis occurs mainly in the mitochondria, but there also exists an alternative synthesis route for CDP-diacylglycerol that takes place in the endoplasmic reticulum. This second route may supplement this pathway. All membrane-localized enzymes are coloured dark green in the image. First, dihydroxyacetone phosphate (or glycerone phosphate) from glycolysis is used by the cytosolic enzyme glycerol-3-phosphate dehydrogenase [NAD(+)] to synthesize sn-glycerol 3-phosphate. Second, the mitochondrial outer membrane enzyme glycerol-3-phosphate acyltransferase esterifies an acyl-group to the sn-1 position of sn-glycerol 3-phosphate to form 1-acyl-sn-glycerol 3-phosphate (lysophosphatidic acid or LPA). Third, the enzyme 1-acyl-sn-glycerol-3-phosphate acyltransferase converts LPA into phosphatidic acid (PA or 1,2-diacyl-sn-glycerol 3-phosphate) by esterifying an acyl-group to the sn-2 position of the glycerol backbone. PA is then transferred to the inner mitochondrial membrane to continue cardiolipin synthesis. Fourth, magnesium-dependent phosphatidate cytidylyltransferase catalyzes the conversion of PA into CDP-diacylglycerol. Fifth, CDP-diacylglycerol--glycerol-3-phosphate 3-phosphatidyltransferase synthesizes phosphatidylglycerophosphate (PGP). Sixth, phosphatidylglycerophosphatase and protein-tyrosine phosphatase dephosphorylates PGP to form phosphatidylglycerol (PG). Last, cardiolipin synthase catalyzes the synthesis of cardiolipin by transferring a phosphatidyl group from a second CDP-diacylglycerol to PG. It requires a divalent metal cation cofactor.

Reactions among these elements:
1. Dihydroxyacetone phosphate + NADH => Glycerol 3-phosphate + NAD; enzyme: Glycerol-3-phosphate dehydrogenase [NAD(+)], cytoplasmic (GPD1)

Proteins:
Glycerol-3-phosphate dehydrogenase [NAD(+)], cytoplasmic (GPD1, P21695); 1-Acyl-sn-glycerol-3-phosphate acyltransferase epsilon (AGPAT5, Q9NUQ2); Phosphatidate cytidylyltransferase 2 (CDS2, O95674); CDP-diacylglycerol--glycerol-3-phosphate 3-phosphatidyltransferase, mitochondrial (PGS1, Q32NB8); Phosphatidylglycerophosphatase and protein-tyrosine phosphatase 1 (PTPMT1, Q8WUK0); Cardiolipin synthase (CRLS1, Q9UJA2); Glycerol-3-phosphate acyltransferase

Genes in the diagram:
GPAM

Metabolites:
CDP-DG(i-13:0/i-14:0); Coenzyme A; Cytidine monophosphate; Cytidine triphosphate; Dihydroxyacetone phosphate; Glycerol 3-phosphate; Hydrogen Ion; NAD; NADH; PG(16:0/16:0); Phosphate; Pyrophosphate; Tridecanoyl-CoA; Water

References:
PMID 16678169, PMID 21173190, PMID 22409430, PMID 16460752, PMID 24549054, PMID 7772607, PMID 14702039, PMID 17974005